AGORA 1.03 Bifidobacterium pseudolongum subsp. Pseudolongum DSM 20099: Folate metabolism
Organism: Bifidobacterium pseudolongum subsp. Pseudolongum DSM 20099
18 reactions and 10 genes.

1. 4-amino-4-deoxychorismate synthase, EC 2.6.1.85
   chorismate + L-glutamine → 4-amino-4-deoxychorismate + L-glutamate(1-)  (cytosol)
   Genes: g.239965.CDS.364 or g.239965.CDS.1383

2. dihydrofolate synthase, EC 6.3.2.12, 6.3.2.17
   ATP + Dihydropteroate + L-glutamate(1-) → ADP + 7,8-Dihydrofolate + H+ + phosphate  (cytosol)
   Genes: g.239965.CDS.252 and g.239965.CDS.252

3. dihydrofolate reductase
   7,8-Dihydrofolate + NADP+ ⇌ Folate + NADPH  (cytosol)
   Genes: g.239965.CDS.808

4. Dihydrofolate Reductase, EC 1.5.1.3
   7,8-Dihydrofolate + H+ + NADPH ⇌ NADP+ + 5,6,7,8-Tetrahydrofolate  (cytosol)
   Genes: g.239965.CDS.808

5. TetrahydrofolateL-glutamate gamma-ligase (ADP-forming), EC 6.3.2.17
   ATP + L-glutamate(1-) + 5,6,7,8-Tetrahydrofolate → ADP + H+ + phosphate + Tetrahydrofolyl-[Glu](2)  (cytosol)
   Genes: g.239965.CDS.252 and g.239965.CDS.252

6. Formate-Tetrahydrofolate Ligase
   ATP + Formate + 5,6,7,8-Tetrahydrofolate → 10-Formyltetrahydrofolate + ADP + phosphate  (cytosol)
   Genes: g.239965.CDS.1334

7. Folylpolyglutamate Synthetase (10Fthf)
   10-Formyltetrahydrofolate + ATP + 4 L-glutamate(1-) → 10-formyltetrahydrofolate-[Glu](5) + ADP + 3 H2O + H+ + phosphate  (cytosol)
   Genes: g.239965.CDS.252 and g.239965.CDS.252

8. Methenyltetrahydrofolate Cyclohydrolase, EC 1.5.1.15, 3.5.4.9
   H2O + 5,10-Methenyltetrahydrofolate ⇌ 10-Formyltetrahydrofolate + H+  (cytosol)
   Genes: g.239965.CDS.1334 or (g.239965.CDS.565 and g.239965.CDS.565)

9. Glutamate formiminotransferase (EC 2.1.2.5) @ Glutamate formyltransferase
   5-Formiminotetrahydrofolate + L-glutamate(1-) ⇌ N-Formimidoyl-L-glutamate + H+ + 5,6,7,8-Tetrahydrofolate  (cytosol)
   Genes: g.239965.CDS.762

10. Glycine Cleavage System, EC 1.4.4.2, 1.8.1.4, 2.1.2.10
   Glycine + NAD+ + 5,6,7,8-Tetrahydrofolate → CO2 + 5,10-Methylenetetrahydrofolate + NADH + Ammonium  (cytosol)

11. methylenetetrahydrofolate reductase NADPH2
   5-Methyltetrahydrofolate + NADP+ ⇌ 2 H+ + 5,10-Methylenetetrahydrofolate + NADPH  (cytosol)
   Genes: g.239965.CDS.931

12. Methylenetetrahydrofolate Dehydrogenase (NADP), EC 1.5.1.5
   5,10-Methylenetetrahydrofolate + NADP+ ⇌ 5,10-Methenyltetrahydrofolate + NADPH  (cytosol)
   Genes: g.239965.CDS.565 and g.239965.CDS.565

13. Methylenetetrahydrofolate Dehydrogenase (NAD), EC 1.5.1.15
   5,10-Methylenetetrahydrofolate + NAD+ ⇌ 5,10-Methenyltetrahydrofolate + NADH  (cytosol)

14. 5-Methyltetrahydrofolate:NAD+ Oxidoreductase / Ec:1.5.1.20
   5-Methyltetrahydrofolate + NAD+ ⇌ 2 H+ + 5,10-Methylenetetrahydrofolate + NADH  (cytosol)
   Genes: g.239965.CDS.931

15. Meso-diaminopimelate D-dehydrogenase
   meso-2,6-Diaminoheptanedioate + H2O + NADP+ ⇌ H+ + L-2-Amino-6-oxopimelate + NADPH + Ammonium  (cytosol)

16. dihydroneopterin aldolase
   Dihydroneopterin → 2-Amino-4-hydroxy-6-hydroxymethyl-7,8-dihydropteridine + glycolaldehyde  (cytosol)
   Genes: g.239965.CDS.51

17. 2-amino-4-hydroxy-6-hydroxymethyldihydropteridine diphosphokinase
   2-Amino-4-hydroxy-6-hydroxymethyl-7,8-dihydropteridine + ATP → 2-Amino-4-hydroxy-6-hydroxymethyl-7,8-dihydropteridine diphosphate + AMP + H+  (cytosol)
   Genes: g.239965.CDS.51

18. 5-Formethyltetrahydrofolate Cyclo-Ligase, EC 6.3.3.2
   5-formyltetrahydrofolate(2-) + ATP → ADP + 5,10-Methenyltetrahydrofolate + phosphate  (cytosol)
   Genes: g.239965.CDS.906